A KEGG organism pathway
Organism: Nonlabens sp. MB-3u-79 (Prokaryotes > Bacteria > Bacteroidota > Nonlabens)
Projected from a reference pathway through KEGG orthologs, so not all of it need apply to this organism.

## Reaction sequence 1
Step 1: D-Ribulose 5-phosphate => D-Arabinose 5-phosphate. D-Arabinose 5-phosphate <=> D-Ribulose 5-phosphate (R01530, EC 5.3.1.13). Catalysed by arabinose-5-phosphate isomerase: CW736_00455.
Step 2: D-Arabinose 5-phosphate => 3-Deoxy-D-manno-octulosonate 8-phosphate. 3-Deoxy-D-manno-octulosonate 8-phosphate + Orthophosphate <=> Phosphoenolpyruvate + D-Arabinose 5-phosphate + H2O (R03254, EC 2.5.1.55). Catalysed by 2-dehydro-3-deoxyphosphooctonate aldolase (KDO 8-P synthase): CW736_07920.
Step 3: 3-Deoxy-D-manno-octulosonate 8-phosphate => 3-Deoxy-D-manno-octulosonate. 3-Deoxy-D-manno-octulosonate 8-phosphate + H2O <=> 3-Deoxy-D-manno-octulosonate + Orthophosphate (R03350, EC 3.1.3.45). Catalysed by 3-deoxy-D-manno-octulosonate 8-phosphate phosphatase (KDO 8-P phosphatase): CW736_11040.
Step 4: 3-Deoxy-D-manno-octulosonate => CMP-3-deoxy-D-manno-octulosonate. CTP + 3-Deoxy-D-manno-octulosonate <=> Diphosphate + CMP-3-deoxy-D-manno-octulosonate (R03351, EC 2.7.7.38). Catalysed by 3-deoxy-manno-octulosonate cytidylyltransferase (CMP-KDO synthetase): kdsB (CW736_09655).

## Reaction sequence 2
Step 1: D-Glucose 1-phosphate => dTDP-glucose. dTTP + D-Glucose 1-phosphate <=> Diphosphate + dTDP-glucose (R02328, EC 2.7.7.24). Catalysed by glucose-1-phosphate thymidylyltransferase: CW736_03975, rfbA (CW736_09155).
Step 2: dTDP-glucose => dTDP-4-oxo-6-deoxy-D-glucose. dTDP-glucose <=> dTDP-4-oxo-6-deoxy-D-glucose + H2O (R06513, EC 4.2.1.46). Catalysed by dTDP-glucose 4,6-dehydratase: CW736_04545, rfbB (CW736_09145).
Step 3: dTDP-4-oxo-6-deoxy-D-glucose <=> dTDP-4-dehydro-beta-L-rhamnose (R06514, EC 5.1.3.13). Catalysed by dTDP-4-dehydrorhamnose 3,5-epimerase: rfbC (CW736_04270).
Step 4: dTDP-4-dehydro-beta-L-rhamnose => dTDP-L-rhamnose. dTDP-L-rhamnose + NADP+ <=> dTDP-4-dehydro-beta-L-rhamnose + NADPH + H+ (R02777, EC 1.1.1.133). Catalysed by dTDP-4-dehydrorhamnose reductase: rfbD (CW736_04265).

## Reaction sequence 3
Step 1: UDP-N-acetyl-alpha-D-glucosamine => UDP-N-acetyl-2-amino-2-deoxy-D-glucuronate. UDP-N-acetyl-alpha-D-glucosamine + 2 NAD+ + H2O <=> UDP-N-acetyl-2-amino-2-deoxy-D-glucuronate + 2 NADH + 2 H+ (R00421, EC 1.1.1.136). Catalysed by UDP-N-acetyl-D-glucosamine/UDP-N-acetyl-D-galactosamine dehydrogenase: CW736_09165.
Step 2: UDP-N-acetyl-2-amino-2-deoxy-D-glucuronate <=> UDP-N-acetyl-D-galactosaminuronic acid (R08706, EC 5.1.3.45). Catalysed by UDP-N-acetylglucosamine/UDP-N-acetyl-alpha-D-glucosaminouronate 4-epimerase: CW736_09160.
Step 3: From the substrate of step 1: UDP-N-acetyl-alpha-D-glucosamine <=> UDP-N-acetyl-D-galactosamine (R00418, EC 5.1.3.7). Catalysed by UDP-N-acetylglucosamine/UDP-N-acetyl-alpha-D-glucosaminouronate 4-epimerase: CW736_09160.
Step 4: UDP-N-acetyl-D-galactosamine => UDP-N-acetyl-D-galactosaminuronic acid. UDP-N-acetyl-D-galactosamine + 2 NAD+ + H2O <=> UDP-N-acetyl-D-galactosaminuronic acid + 2 NADH + 2 H+ (R06894, EC 1.1.1.-). Catalysed by UDP-N-acetyl-D-glucosamine/UDP-N-acetyl-D-galactosamine dehydrogenase: CW736_09165.

## Reaction sequence 4
Step 1: UDP-N,N'-diacetylbacillosamine => 2,4-Diacetamido-2,4,6-trideoxy-D-mannopyranose. UDP-N,N'-diacetylbacillosamine + H2O <=> UDP + 2,4-Diacetamido-2,4,6-trideoxy-D-mannopyranose (R10187, EC 3.2.1.184). Catalysed by GDP/UDP-N,N'-diacetylbacillosamine 2-epimerase (hydrolysing): neuC (CW736_09220).
Step 2: 2,4-Diacetamido-2,4,6-trideoxy-D-mannopyranose => N,N'-Diacetyllegionaminate. 2,4-Diacetamido-2,4,6-trideoxy-D-mannopyranose + Phosphoenolpyruvate + H2O <=> N,N'-Diacetyllegionaminate + Orthophosphate (R10304, EC 2.5.1.101). Catalysed by N,N'-diacetyllegionaminate synthase: CW736_09215.
Step 3: N,N'-Diacetyllegionaminate => CMP-N,N'-diacetyllegionaminate. CTP + N,N'-Diacetyllegionaminate <=> CMP-N,N'-diacetyllegionaminate + Diphosphate (R10182, EC 2.7.7.82). Catalysed by CMP-N,N'-diacetyllegionaminic acid synthase: CW736_09225.

## Reaction sequence 5
Step 1: D-Fructose 6-phosphate <=> D-Mannose 6-phosphate. D-Mannose 6-phosphate <=> D-Fructose 6-phosphate (R00772, EC 5.3.1.8). Catalysed by mannose-6-phosphate isomerase: CW736_00255, CW736_02750, CW736_09185.
Step 2: D-Mannose 6-phosphate <=> D-Mannose 1-phosphate (R01818, EC 5.4.2.8). Catalysed by phosphomannomutase: glmM (CW736_12375).
Step 3: D-Mannose 1-phosphate => GDP-mannose. GTP + D-Mannose 1-phosphate <=> Diphosphate + GDP-mannose (R00885, EC 2.7.7.13). Catalysed by mannose-1-phosphate guanylyltransferase: CW736_13790.

## Reaction sequence 6
Step 1: GDP-mannose => GDP-4-dehydro-6-deoxy-D-mannose. GDP-mannose <=> GDP-4-dehydro-6-deoxy-D-mannose + H2O (R00888, EC 4.2.1.47). Catalysed by GDPmannose 4,6-dehydratase: gmd (CW736_04260).
Step 2: GDP-4-dehydro-6-deoxy-D-mannose => GDP-L-fucose. GDP-L-fucose + NADP+ <=> GDP-4-dehydro-6-deoxy-D-mannose + NADPH + H+ (R05692, EC 1.1.1.271). Catalysed by GDP-L-fucose synthase: CW736_04255.

## Reaction sequence 7
Step 1: UDP-N-acetyl-alpha-D-glucosamine <=> UDP-N-acetyl-D-mannosamine (R00420, EC 5.1.3.14). Catalysed by UDP-N-acetylglucosamine 2-epimerase (non-hydrolysing): CW736_09175, CW736_09205.
Step 2: UDP-N-acetyl-D-mannosamine => UDP-N-acetyl-D-mannosaminouronate. UDP-N-acetyl-D-mannosamine + 2 NAD+ + H2O <=> UDP-N-acetyl-D-mannosaminouronate + 2 NADH + 2 H+ (R03317, EC 1.1.1.336). Catalysed by UDP-N-acetyl-D-mannosaminuronic acid dehydrogenase: CW736_09210.

## Reaction sequence 8 (genes listed for only part of it)
Step 1: D-Fructose 6-phosphate => D-Glucosamine 6-phosphate. L-Glutamine + D-Fructose 6-phosphate <=> L-Glutamate + D-Glucosamine 6-phosphate (R00768, EC 2.6.1.16). Catalysed by glutamine---fructose-6-phosphate transaminase (isomerizing): glmS (CW736_05195).
Step 2: D-Glucosamine 6-phosphate => alpha-D-Glucosamine 1-phosphate. Reaction R02060. No gene is listed for this step.
Step 3: alpha-D-Glucosamine 1-phosphate => N-Acetyl-alpha-D-glucosamine 1-phosphate. Reaction R05332. No gene is listed for this step.
Step 4: N-Acetyl-alpha-D-glucosamine 1-phosphate => UDP-N-acetyl-alpha-D-glucosamine. Reaction R00416. No gene is listed for this step.
Step 5: UDP-N-acetyl-alpha-D-glucosamine => UDP-N-acetyl-3-(1-carboxyvinyl)-D-glucosamine. Phosphoenolpyruvate + UDP-N-acetyl-alpha-D-glucosamine <=> UDP-N-acetyl-3-(1-carboxyvinyl)-D-glucosamine + Orthophosphate (R00660, EC 2.5.1.7). Catalysed by UDP-N-acetylglucosamine 1-carboxyvinyltransferase: murA (CW736_10660).
Step 6: UDP-N-acetyl-3-(1-carboxyvinyl)-D-glucosamine => UDP-N-acetylmuramate. UDP-N-acetylmuramate + NAD+ <=> UDP-N-acetyl-3-(1-carboxyvinyl)-D-glucosamine + NADH + H+ (R03191, EC 1.3.1.98). Catalysed by UDP-N-acetylmuramate dehydrogenase: CW736_07165. Alternatively: UDP-N-acetylmuramate + NADP+ <=> UDP-N-acetyl-3-(1-carboxyvinyl)-D-glucosamine + NADPH + H+ (R03192, EC 1.3.1.98). Catalysed by UDP-N-acetylmuramate dehydrogenase: CW736_07165.

## Reaction sequence 9 (genes listed for only part of it)
Step 1: alpha-D-Glucose => alpha-D-Glucose 6-phosphate. ATP + alpha-D-Glucose <=> ADP + alpha-D-Glucose 6-phosphate (R01786, EC 2.7.1.2). Catalysed by glucokinase: glk (CW736_12060).
Step 2: alpha-D-Glucose 6-phosphate => D-Glucose 1-phosphate. D-Glucose 1-phosphate <=> alpha-D-Glucose 6-phosphate (R00959, EC 5.4.2.2). Catalysed by phosphoglucomutase: CW736_12870.
Step 3: D-Glucose 1-phosphate => UDP-glucose. Reaction R00289. No gene is listed for this step.

## Further reactions
  N-Acetyl-D-mannosamine 6-phosphate => N-Acetylneuraminate 9-phosphate. N-Acetylneuraminate 9-phosphate + Orthophosphate <=> N-Acetyl-D-mannosamine 6-phosphate + Phosphoenolpyruvate + H2O (R04435, EC 2.5.1.56, 2.5.1.57). Catalysed by sialic acid synthase: CW736_00515.
  UDP-2-acetamido-2-deoxy-alpha-D-ribo-hex-3-uluronate => UDP-2-acetamido-3-amino-2,3-dideoxy-alpha-D-glucuronate. UDP-2-acetamido-2-deoxy-alpha-D-ribo-hex-3-uluronate + L-Glutamate <=> UDP-2-acetamido-3-amino-2,3-dideoxy-alpha-D-glucuronate + 2-Oxoglutarate (R10141, EC 2.6.1.98). Catalysed by UDP-2-acetamido-2-deoxy-ribo-hexuluronate aminotransferase: CW736_05390.
  1,6-Anhydro-N-acetyl-beta-muramate => N-Acetylmuramic acid 6-phosphate. ATP + 1,6-Anhydro-N-acetyl-beta-muramate + H2O <=> ADP + N-Acetylmuramic acid 6-phosphate (R12755, EC 2.7.1.170). Catalysed by anhydro-N-acetylmuramic acid kinase: CW736_06605.
  D-Mannose 6-phosphate => 3-Deoxy-D-glycero-D-galacto-non-2-ulopyranosonate 9-phosphate. Phosphoenolpyruvate + D-Mannose 6-phosphate + H2O <=> 3-Deoxy-D-glycero-D-galacto-non-2-ulopyranosonate 9-phosphate + Orthophosphate (R11439, EC 2.5.1.132). Catalysed by sialic acid synthase: CW736_00515.
  UDP-glucose => UDP-glucuronate. UDP-glucose + H2O + 2 NAD+ <=> UDP-glucuronate + 2 NADH + 2 H+ (R00286, EC 1.1.1.22). Catalysed by UDPglucose 6-dehydrogenase: CW736_09170.
  UDP-glucose <=> UDP-alpha-D-galactose (R00291, EC 5.1.3.2). Catalysed by UDP-glucose 4-epimerase: galE (CW736_06595).
  D-Glucose 1-phosphate => ADP-glucose. ATP + D-Glucose 1-phosphate <=> Diphosphate + ADP-glucose (R00948, EC 2.7.7.27). Catalysed by glucose-1-phosphate adenylyltransferase: CW736_06910.
  alpha-D-Glucose 6-phosphate <=> D-Fructose 6-phosphate (R13199, EC 5.3.1.9). Catalysed by glucose-6-phosphate isomerase: CW736_02790.

Name of this pathway: Biosynthesis of nucleotide sugars - Nonlabens sp. MB-3u-79
KEGG pathway nob01250
Class: Pathway map

## Modules complete in this genome
  CMP-KDO biosynthesis, ribulose-5P => CMP-KDO (M00063)
  dTDP-L-Rha biosynthesis, Glc-1P => dTDP-L-Rha (M00793)
  GDP-L-Fuc biosynthesis, GDP-Man => GDP-L-Fuc (M01016)
  UDP-GalNAcA biosynthesis, UDP-GlcNAc => UDP-GalNAcA (M01036)
  UDP-ManNAcA biosynthesis, UDP-GlcNAc => UDP-ManNAcA (M01014)
  CMP-Leg5Ac7Ac biosynthesis, UDP-BacNAc4NAc => CMP-Leg5Ac7Ac (M01011)
  GDP-Man biosynthesis, Fru-6P => GDP-Man (M01000)
